The Consensus Genome-Scale Metabolic Model of Yeast (nsdeshmukh306-ai/cncm-i745-digital-twin): Transport [c, m]
Organism: Saccharomyces cerevisiae S288C
134 reactions and 37 genes.

1. 3-hexaprenyl-4,5-dihydroxybenzoate transport
   3-hexaprenyl-4,5-dihydroxybenzoic acid [cytoplasm] <=> 3-hexaprenyl-4,5-dihydroxybenzoic acid [mitochondrion]
   Evidence: PMID 11583838

2. ADP/ATP transporter
   ADP [cytoplasm] + ATP [mitochondrion] <=> ADP [mitochondrion] + ATP [cytoplasm]
   Genes: PET9 [YBL030C] or AAC3 [YBR085W] or AAC1 [YMR056C]
   Evidence: PMID 22672422, 7003152, 14998997

3. aspartate-glutamate transporter
   L-aspartate [mitochondrion] + L-glutamate [cytoplasm] => L-aspartate [cytoplasm] + L-glutamate [mitochondrion]
   Genes: AGC1 [YPR021C]
   Evidence: PMID 14622413

4. carnithine-acetylcarnithine carrier
   (R)-carnitine [mitochondrion] + O-acetylcarnitine [cytoplasm] => (R)-carnitine [cytoplasm] + O-acetylcarnitine [mitochondrion]
   Genes: CRC1 [YOR100C]

5. coenzyme A transport
   CoA [cytoplasm] => CoA [mitochondrion]
   Genes: LEU5 [YHR002W]
   Evidence: PMID 11158296

6. CTP transport
   CMP [mitochondrion] + CTP [cytoplasm] + H+ [cytoplasm] => CMP [cytoplasm] + CTP [mitochondrion] + H+ [mitochondrion]
   Genes: RIM2 [YBR192W]
   Evidence: PMID 16844075

7. CTP/CMP antiport
   CMP [mitochondrion] + CTP [cytoplasm] + 2 H+ [cytoplasm] => CMP [cytoplasm] + CTP [mitochondrion] + 2 H+ [mitochondrion]
   Genes: RIM2 [YBR192W]
   Evidence: PMID 16194150

8. D-lactate transport
   (R)-lactate [cytoplasm] + H+ [cytoplasm] => (R)-lactate [mitochondrion] + H+ [mitochondrion]
   Evidence: PMID 14871487

9. D-lactate/pyruvate antiport
   (R)-lactate [cytoplasm] + pyruvate [mitochondrion] <=> (R)-lactate [mitochondrion] + pyruvate [cytoplasm]
   Evidence: PMID 14871487

10. pyruvate transport
   H+ [cytoplasm] + pyruvate [cytoplasm] => H+ [mitochondrion] + pyruvate [mitochondrion]
   Genes: (MPC1 [YGL080W] and MPC3 [YGR243W]) or (MPC1 [YGL080W] and MPC2 [YHR162W])
   Evidence: PMID 22628558

11. fadH2 transport
   FADH2 [mitochondrion] => FADH2 [cytoplasm]
   Genes: FLX1 [YIL134W]
   Evidence: PMID 8631763

12. GTP/GDP translocase
   GDP [mitochondrion] + GTP [cytoplasm] + H+ [cytoplasm] => GDP [cytoplasm] + GTP [mitochondrion] + H+ [mitochondrion]
   Genes: GGC1 [YDL198C]
   Evidence: PMID 14998997

13. iron (II) transport
   iron(2+) [cytoplasm] => iron(2+) [mitochondrion]
   Genes: MRS3 [YJL133W] or MRS4 [YKR052C]
   Evidence: PMID 9660806

14. isopentenyl diphosphate transport
   isopentenyl diphosphate [cytoplasm] <=> isopentenyl diphosphate [mitochondrion]
   Evidence: PMID 11583838

15. L-glutamate transport
   L-glutamate [cytoplasm] => L-glutamate [mitochondrion]
   Genes: AGC1 [YPR021C]
   Evidence: PMID 14622413

16. L-lactate transport
   (S)-lactate [cytoplasm] <=> (S)-lactate [mitochondrion]
   Genes: JEN1 [YKL217W]
   Evidence: PMID 17761666

17. NAD transport
   NAD [cytoplasm] => NAD [mitochondrion]
   Genes: YEA6 [YEL006W] or YIA6 [YIL006W]
   Evidence: PMID 16291748, 9169870

18. NAD transport
   dAMP [mitochondrion] + NAD [cytoplasm] => dAMP [cytoplasm] + NAD [mitochondrion]
   Genes: YIA6 [YIL006W]
   Evidence: PMID 16291748

19. NAD transport
   AMP [mitochondrion] + NAD [cytoplasm] => AMP [cytoplasm] + NAD [mitochondrion]
   Genes: YIA6 [YIL006W]
   Evidence: PMID 16291748

20. NAD transport
   dGMP [mitochondrion] + NAD [cytoplasm] => dGMP [cytoplasm] + NAD [mitochondrion]
   Genes: YIA6 [YIL006W]
   Evidence: PMID 16291748

21. ornithine transport
   H+ [cytoplasm] + ornithine [mitochondrion] => H+ [mitochondrion] + ornithine [cytoplasm]
   Genes: ORT1 [YOR130C]
   Evidence: PMID 10428783

22. oxaloacetate transport
   H+ [cytoplasm] + oxaloacetate [cytoplasm] => H+ [mitochondrion] + oxaloacetate [mitochondrion]
   Genes: OAC1 [YKL120W]

23. oxaloacetate/sulphate antiport, mitochondrial
   oxaloacetate [cytoplasm] + sulphate [mitochondrion] <=> oxaloacetate [mitochondrion] + sulphate [cytoplasm]
   Genes: OAC1 [YKL120W]

24. malate/sulphate antiport, mitochondrial
   (S)-malate [cytoplasm] + sulphate [mitochondrion] <=> (S)-malate [mitochondrion] + sulphate [cytoplasm]
   Genes: OAC1 [YKL120W]

25. citrate transport
   (S)-malate [mitochondrion] + citrate [cytoplasm] <=> (S)-malate [cytoplasm] + citrate [mitochondrion]
   Genes: CTP1 [YBR291C]

26. malate transport
   (S)-malate [cytoplasm] + phosphate [mitochondrion] => (S)-malate [mitochondrion] + phosphate [cytoplasm]
   Genes: DIC1 [YLR348C]

27. oxoglutarate/malate exchange
   (S)-malate [cytoplasm] + 2-oxoglutarate [mitochondrion] => (S)-malate [mitochondrion] + 2-oxoglutarate [cytoplasm]
   Genes: ODC2 [YOR222W] or ODC1 [YPL134C]
   Evidence: PMID 16844075

28. 2-oxoadipate and 2-oxoglutarate transport
   2-oxoadipic acid [mitochondrion] + 2-oxoglutarate [cytoplasm] <=> 2-oxoadipic acid [cytoplasm] + 2-oxoglutarate [mitochondrion]
   Genes: ODC2 [YOR222W] or ODC1 [YPL134C]
   Evidence: PMID 16844075, 11013234

29. AKG transporter, mitochonrial
   2-oxoglutarate [cytoplasm] + citrate [mitochondrion] <=> 2-oxoglutarate [mitochondrion] + citrate [cytoplasm]
   Genes: YHM2 [YMR241W]
   Evidence: PMID 20371607

30. citrate transport
   citrate [cytoplasm] + phosphoenolpyruvate [mitochondrion] <=> citrate [mitochondrion] + phosphoenolpyruvate [cytoplasm]
   Genes: CTP1 [YBR291C]

31. citrate transport
   citrate [cytoplasm] + isocitrate [mitochondrion] <=> citrate [mitochondrion] + isocitrate [cytoplasm]
   Genes: CTP1 [YBR291C]

32. pentaprenyl diphosphate transport
   pentaprenyl diphosphate [cytoplasm] <=> pentaprenyl diphosphate [mitochondrion]
   Evidence: PMID 11583838

33. phosphate transport
   H+ [cytoplasm] + phosphate [cytoplasm] => H+ [mitochondrion] + phosphate [mitochondrion]
   Genes: PIC2 [YER053C] or MIR1 [YJR077C]

34. S-adenosyl-L-methionine transport
   S-adenosyl-L-methionine [cytoplasm] <=> S-adenosyl-L-methionine [mitochondrion]
   Genes: PET8 [YNL003C]
   Evidence: PMID 14609944

35. succinate transport
   phosphate [mitochondrion] + succinate [cytoplasm] => phosphate [cytoplasm] + succinate [mitochondrion]
   Genes: DIC1 [YLR348C]

36. succinate-fumarate transport
   fumarate [mitochondrion] + succinate [cytoplasm] => fumarate [cytoplasm] + succinate [mitochondrion]
   Genes: SFC1 [YJR095W]
   Evidence: PMID 9395087

37. thiamine diphosphate transport
   TDP [cytoplasm] => TDP [mitochondrion]
   Genes: TPC1 [YGR096W]
   Evidence: PMID 12411483

38. UTP transport
   FMN [mitochondrion] + H+ [cytoplasm] + UMP [mitochondrion] + UTP [cytoplasm] => FMN [cytoplasm] + H+ [mitochondrion] + UMP [cytoplasm] + UTP [mitochondrion]
   Genes: RIM2 [YBR192W]
   Evidence: PMID 16844075

39. UTP/UMP antiport
   2 H+ [cytoplasm] + UMP [mitochondrion] + UTP [cytoplasm] => 2 H+ [mitochondrion] + UMP [cytoplasm] + UTP [mitochondrion]
   Genes: RIM2 [YBR192W]
   Evidence: PMID 16194150

40. 2-dehydro-3-deoxy-D-arabino-heptonate7-phohsphate transport
   7-phospho-2-dehydro-3-deoxy-D-arabino-heptonic acid [cytoplasm] <=> 7-phospho-2-dehydro-3-deoxy-D-arabino-heptonic acid [mitochondrion]

41. 2-dehydropantoate transport
   2-dehydropantoate [cytoplasm] <=> 2-dehydropantoate [mitochondrion]

42. 2-isopropylmalate transport
   2-isopropylmalate [cytoplasm] <=> 2-isopropylmalate [mitochondrion]
   Genes: OAC1 [YKL120W]

43. 2-methyl-1-butanol transport
   2-methylbutanol [cytoplasm] <=> 2-methylbutanol [mitochondrion]

44. 2-methylbutanal transport
   2-methylbutanal [cytoplasm] <=> 2-methylbutanal [mitochondrion]

45. 2-methylpropanal transport
   isobutyraldehyde [cytoplasm] <=> isobutyraldehyde [mitochondrion]

46. 2-oxobutanoate transporter
   2-oxobutanoate [cytoplasm] <=> 2-oxobutanoate [mitochondrion]
   Genes: AQR1 [YNL065W] or JEN1 [YKL217W]

47. 2-phenylethanol transport
   2-phenylethanol [mitochondrion] <=> 2-phenylethanol [cytoplasm]

48. 3-carboxy-4-methyl-2-oxopentanoate transport
   (2S)-2-isopropyl-3-oxosuccinate [cytoplasm] <=> (2S)-2-isopropyl-3-oxosuccinate [mitochondrion]

49. 3-methyl-2-oxopentanoate transport
   (S)-3-methyl-2-oxopentanoate [cytoplasm] <=> (S)-3-methyl-2-oxopentanoate [mitochondrion]

50. 3-methylbutanal transport
   3-methylbutanal [cytoplasm] <=> 3-methylbutanal [mitochondrion]
   Note: MetaNetX ID curated (PR #220)

51. 3-octaprenyl-4-hydroxybenzoate transport
   3-hexaprenyl-4-hydroxybenzoic acid [cytoplasm] <=> 3-hexaprenyl-4-hydroxybenzoic acid [mitochondrion]

52. 4-aminobenzoate transport
   4-aminobenzoate [cytoplasm] <=> 4-aminobenzoate [mitochondrion]

53. 4-aminobutanal transport
   4-aminobutanal [cytoplasm] <=> 4-aminobutanal [mitochondrion]

54. 4-aminobutyrate transport
   gamma-aminobutyrate [cytoplasm] <=> gamma-aminobutyrate [mitochondrion]

55. 4-hydroxy-2-oxoglutarate transport
   4-hydroxy-2-oxoglutarate [cytoplasm] <=> 4-hydroxy-2-oxoglutarate [mitochondrion]

56. 4-hydroxybenzoate transport
   4-hydroxybenzoate [cytoplasm] <=> 4-hydroxybenzoate [mitochondrion]

57. 5-aminolevulinate transport
   5-aminolevulinate [cytoplasm] <=> 5-aminolevulinate [mitochondrion]

58. acetaldehyde transport
   acetaldehyde [mitochondrion] <=> acetaldehyde [cytoplasm]

59. adenine transport
   adenine [cytoplasm] <=> adenine [mitochondrion]

60. adenosine 3',5'-bisphosphate transport
   adenosine 3',5'-bismonophosphate [cytoplasm] <=> adenosine 3',5'-bismonophosphate [mitochondrion]
   Genes: MRX21 [YPR011C]

61. arginine transport
   H+ [cytoplasm] + L-arginine [cytoplasm] => H+ [mitochondrion] + L-arginine [mitochondrion]
   Genes: RTC2 [YBR147W]
   Evidence: PMID 9874237

62. asparagine transport
   L-asparagine [cytoplasm] => L-asparagine [mitochondrion]
   Genes: GNP1 [YDR508C]

63. CO2 transport
   CO2 [cytoplasm] <=> CO2 [mitochondrion]

64. D-erythrose 4-phosphate transport
   D-erythrose 4-phosphate [cytoplasm] <=> D-erythrose 4-phosphate [mitochondrion]

65. dhnpt transport
   7,8-dihydroneopterin [cytoplasm] <=> 7,8-dihydroneopterin [mitochondrion]

66. dihydrofolate transport
   dihydrofolic acid [cytoplasm] <=> dihydrofolic acid [mitochondrion]

67. dihydropteroate transport
   7,8-dihydropteroate [cytoplasm] <=> 7,8-dihydropteroate [mitochondrion]
   Note: MetaNetX ID curated (PR #220)

68. dihydroxyacetone phosphate transport
   dihydroxyacetone phosphate [mitochondrion] <=> dihydroxyacetone phosphate [cytoplasm]
   Evidence: PMID 22672422

69. ethanol transport, mitochondrial
   ethanol [cytoplasm] <=> ethanol [mitochondrion]

70. farnesyl diphosphate transport
   farnesyl diphosphate [cytoplasm] <=> farnesyl diphosphate [mitochondrion]

71. formate transport
   formate [mitochondrion] => formate [cytoplasm]

72. glycerol-3-phosphate shuttle
   glycerol 3-phosphate [cytoplasm] <=> glycerol 3-phosphate [mitochondrion]
   Evidence: PMID 22672422

73. glycine transport
   L-glycine [cytoplasm] <=> L-glycine [mitochondrion]
   Genes: YMC1 [YPR058W]

74. glycoaldehyde transport
   glycolaldehyde [cytoplasm] <=> glycolaldehyde [mitochondrion]

75. guanine transport
   guanine [cytoplasm] <=> guanine [mitochondrion]

76. guanosine transport
   guanosine [cytoplasm] => guanosine [mitochondrion]

77. L-histidine transport, mitochondrial
   L-histidine [cytoplasm] => L-histidine [mitochondrion]
   Genes: RTC2 [YBR147W]

78. hydroxymethylglutaryl-CoA transport
   3-hydroxy-3-methylglutaryl-CoA [cytoplasm] <=> 3-hydroxy-3-methylglutaryl-CoA [mitochondrion]

79. indole-3-acetaldehyde transport
   indol-3-ylacetaldehyde [cytoplasm] <=> indol-3-ylacetaldehyde [mitochondrion]

80. indole-3-acetate transport
   indole-3-acetate [cytoplasm] <=> indole-3-acetate [mitochondrion]

81. isoamyl alcohol transport
   isoamylol [cytoplasm] <=> isoamylol [mitochondrion]

82. isobutyl alcohol transport
   isobutanol [cytoplasm] <=> isobutanol [mitochondrion]

83. L-alanine transport
   L-alanine [mitochondrion] => L-alanine [cytoplasm]

84. L-carnitine transport
   (R)-carnitine [mitochondrion] => (R)-carnitine [cytoplasm]
   Genes: CRC1 [YOR100C]

85. L-erythro-4-hydroxyglutamate transport
   erythro-4-hydroxy-L-glutamic acid [cytoplasm] <=> erythro-4-hydroxy-L-glutamic acid [mitochondrion]

86. L-isoleucine transport
   L-isoleucine [mitochondrion] => L-isoleucine [cytoplasm]

87. L-proline transport
   L-proline [cytoplasm] <=> L-proline [mitochondrion]

88. lysine transport
   L-lysine [cytoplasm] => L-lysine [mitochondrion]
   Genes: RTC2 [YBR147W]

89. methionine transport
   L-methionine [mitochondrion] => L-methionine [cytoplasm]
   Genes: GNP1 [YDR508C]

90. NH3 transport
   ammonium [cytoplasm] <=> ammonium [mitochondrion]

91. O-acetylcarnintine transport into mitochondria
   O-acetylcarnitine [cytoplasm] => O-acetylcarnitine [mitochondrion]
   Genes: CRC1 [YOR100C]

92. O2 transport
   oxygen [cytoplasm] <=> oxygen [mitochondrion]

93. panthetheine 4'-phosphate transport
   pantetheine 4'-phosphate [cytoplasm] <=> pantetheine 4'-phosphate [mitochondrion]

94. phenylacetaldehyde transport
   phenylacetaldehyde [cytoplasm] <=> phenylacetaldehyde [mitochondrion]

95. phenylalanine transport
   L-phenylalanine [cytoplasm] => L-phenylalanine [mitochondrion]

96. protoporphyrinogen IX transport
   protoporphyrinogen [cytoplasm] <=> protoporphyrinogen [mitochondrion]

97. PRPP transport
   PRPP [cytoplasm] <=> PRPP [mitochondrion]

98. pyrophosphate transport
   diphosphate [cytoplasm] <=> diphosphate [mitochondrion]

99. quinolinate transport
   quinolinate [cytoplasm] <=> quinolinate [mitochondrion]

100. riboflavin transport
   riboflavin [cytoplasm] => riboflavin [mitochondrion]

101. S-adenosyl-L-homocysteine transport
   S-adenosyl-L-homocysteine [cytoplasm] <=> S-adenosyl-L-homocysteine [mitochondrion]

102. serine transport
   L-serine [cytoplasm] <=> L-serine [mitochondrion]
   Genes: GNP1 [YDR508C]

103. threonine transport
   L-threonine [cytoplasm] => L-threonine [mitochondrion]
   Genes: GNP1 [YDR508C]

104. tryptophan transport
   L-tryptophan [cytoplasm] => L-tryptophan [mitochondrion]

105. tryptophol transport
   tryptophol [cytoplasm] <=> tryptophol [mitochondrion]

106. tyrosine transport
   L-tyrosine [cytoplasm] => L-tyrosine [mitochondrion]

107. valine transport
   L-valine [cytoplasm] <=> L-valine [mitochondrion]

108. water diffusion
   H2O [cytoplasm] <=> H2O [mitochondrion]

109. proton leak
   H+ [cytoplasm] => H+ [mitochondrion]
   Evidence: PMID 22672422

110. heme a transport
   heme a [mitochondrion] <=> heme a [cytoplasm]

111. Magnesium transporter MRS2, mitochondrial (RNA-splicing protein MRS2)
   Mg(2+) [cytoplasm] <=> Mg(2+) [mitochondrion]
   Genes: MRS2 [YOR334W] or MFM1 [YPL060W]
   Note: added after new annotation (PR #142)

112. Iron-sulfur clusters transporter ATM1, mitochondrial
   ATP [mitochondrion] + H2O [mitochondrion] + porphyrin [mitochondrion] <=> ADP [mitochondrion] + H+ [mitochondrion] + phosphate [mitochondrion] + porphyrin [cytoplasm]
   Genes: ATM1 [YMR301C]
   Note: added after new annotation (PR #142)

113. N-acetyl-L-glutamate transport
   N-acetyl-L-glutamate [cytoplasm] <=> N-acetyl-L-glutamate [mitochondrion]
   Note: added after the Biolog update (PR #149); N-acetyl-L-glutamate_N Source

114. nicotinate transport
   H+ [cytoplasm] + nicotinate [cytoplasm] <=> H+ [mitochondrion] + nicotinate [mitochondrion]
   Note: added after Gapfilling (PR #185); seed:rxn12806; unknown transporter

115. propionyl-CoA transport
   ATP [cytoplasm] + H2O [cytoplasm] + propionyl-CoA [cytoplasm] => ADP [mitochondrion] + H+ [mitochondrion] + phosphate [mitochondrion] + propionyl-CoA [mitochondrion]
   Note: added after Gapfilling (PR #185); unknown transporter

116. oleate transport
   oleate [cytoplasm] <=> oleate [mitochondrion]
   Note: added after Gapfilling (PR #185); rhea:33655; unknown transporter

117. L-glutamine transport
   L-glutamine [cytoplasm] <=> L-glutamine [mitochondrion]
   Note: added after Gapfilling (PR #185); seed:rxn08625; unknown transporter

118. O-acetyl-L-serine transport
   O-acetyl-L-serine [cytoplasm] <=> O-acetyl-L-serine [mitochondrion]
   Note: added after Gapfilling (PR #185); rhea:29659;unknown transporter

119. hydrogen sulfide transport
   hydrogen sulfide [cytoplasm] <=> hydrogen sulfide [mitochondrion]
   Note: added after Gapfilling (PR #185); seed:rxn08689; unknown transporter

120. L-cysteinylglycine transport
   H+ [cytoplasm] + L-cysteinylglycine [cytoplasm] <=> H+ [mitochondrion] + L-cysteinylglycine [mitochondrion]
   Note: added after Gapfilling (PR #185); seed:rxn05529; unknown transporter

121. thiosulfate transport
   thiosulfate [cytoplasm] <=> thiosulfate [mitochondrion]
   Note: added after Gapfilling (PR #185); rhea:32807; unknown transporter

122. sulphite transport
   sulphite [cytoplasm] <=> sulphite [mitochondrion]
   Note: added after Gapfilling (PR #185); seed:rxn09260; unknown transporter

123. ethyl hexanoate transport, mitochondrial
   ethyl hexanoate [mitochondrion] <=> ethyl hexanoate [cytoplasm]
   Note: added for FA ester pathways (PR #190)

124. ethyl octanoate transport, mitochondrial
   ethyl octanoate [mitochondrion] <=> ethyl octanoate [cytoplasm]
   Note: added for FA ester pathways (PR #190)

125. ethyl butanoate transport, mitochondrial
   ethyl butanoate [mitochondrion] <=> ethyl butanoate [cytoplasm]
   Note: added for FA ester pathways (PR #190)

126. hexyl acetate transport, mitochondrial
   hexyl acetate [mitochondrion] => hexyl acetate [cytoplasm]
   Note: added for FA ester pathways (PR #190)

127. ethyl decanoate transport, mitochondrial
   ethyl decanoate [mitochondrion] => ethyl decanoate [cytoplasm]
   Note: added for FA ester pathways (PR #190)

128. ethyl acetate transport, mitochondrial
   ethyl acetate [mitochondrion] => ethyl acetate [cytoplasm]
   Note: added for FA ester pathways (PR #190)

129. 1-propyl alcohol transport, mitochondrial
   propanol [mitochondrion] <=> propanol [cytoplasm]
   Note: added for FA ester pathways (PR #190)

130. methionol transport, mitochondrial
   methionol [mitochondrion] <=> methionol [cytoplasm]
   Note: added for FA ester pathways (PR #190)

131. tyrosol transport, mitochondrial
   tyrosol [mitochondrion] <=> tyrosol [cytoplasm]
   Note: added for FA ester pathways (PR #190)

132. ethyl propionate transport, mitochondrial
   ethyl propionate [mitochondrion] <=> ethyl propionate [cytoplasm]
   Note: added for FA ester pathways (PR #190)

133. polyphosphate transport, c-m
   H+ [cytoplasm] + polyphosphate [cytoplasm] <=> H+ [mitochondrion] + polyphosphate [mitochondrion]
   Note: Volatile esters and polyphosphate curation (PR #337)

134. acetate transport
   acetate [mitochondrion] => acetate [cytoplasm]
   Note: Set LB to -1000 to allow acetate import when simulating acetate stress